One subsystem of Bifidobacterium longum DJO10A (maitevs/proyecto_redes), a genome-scale metabolic model of Bifidobacterium longum DJO10A: 22 reactions and 27 genes.
The model file names no subsystems; reactions are grouped by the subsystem or pathway that their identifiers have in BiGG, VMH, KEGG or MetaCyc, so a group may be only a fragment of its pathway.

1. GAR transformylase-T, EC 2.1.2, 2.1.2.-
   ATP-energy + Formate + N1-(5-Phospho-D-ribosyl)glycinamide -> ADP + N2-Formyl-N1-(5-phospho-D-ribosyl)glycinamide + H+ + phosphate  (cytosol)
   Genes: 6666666.58915.peg.896

2. Phosphoribosylformylglycinamidine Synthase, EC 6.3.5.3
   H2O + ATP-energy + L-glutamine + N2-Formyl-N1-(5-phospho-D-ribosyl)glycinamide -> 2 H+ + ADP + phosphate + L-glutamate + 2-(Formamido)-N1-(5-phospho-D-ribosyl)acetamidine  (cytosol)
   Genes: 6666666.58915.peg.899

3. Phosphoribosylaminoimidazole synthase, EC 6.3.3.1
   ATP-energy + 2-(Formamido)-N1-(5-phospho-D-ribosyl)acetamidine -> ADP + phosphate + 5-amino-1-(5-phospho-D-ribosyl)imidazole  (cytosol)
   Genes: 6666666.58915.peg.917

4. Adenylosuccinate Synthase, EC 6.3.4.4
   L-aspartate + GTP + IMP -> N6-(1,2-Dicarboxyethyl)-AMP + GDP + 2 H+ + phosphate  (cytosol)
   Genes: 6666666.58915.peg.1393

5. Adenylsuccinate lyase, EC 4.3.2.2
   N6-(1,2-Dicarboxyethyl)-AMP <-> AMP + Fumarate  (cytosol)
   Genes: 6666666.58915.peg.2036

6. Adenylosuccinate lyase, EC 4.3.2.2
   (S)-2-[5-Amino-1-(5-phospho-D-ribosyl)imidazole-4-carboxamido]succinate <-> 5-Amino-1-(5-Phospho-D-ribosyl)imidazole-4-carboxamide + Fumarate  (cytosol)
   Genes: 6666666.58915.peg.2036

7. Phosphoribosylaminoimidazolecarboxamide Formyltransferase, EC 2.1.2.3
   10-Formyltetrahydrofolate + 5-Amino-1-(5-Phospho-D-ribosyl)imidazole-4-carboxamide <-> 5-Formamido-1-(5-phospho-D-ribosyl)imidazole-4-carboxamide + 5,6,7,8-Tetrahydrofolate  (cytosol)
   Genes: 6666666.58915.peg.485

8. IMP Cyclohydrolase, EC 2.1.2.3, 3.5.4.10
   H2O + IMP <-> 5-Formamido-1-(5-phospho-D-ribosyl)imidazole-4-carboxamide  (cytosol)
   Genes: 6666666.58915.peg.485

9. Fumarate dependent DHORD, EC 1.3.98.1
   (S)-dihydroorotate + Fumarate -> Orotate + Succinate  (cytosol)
   Genes: 6666666.58915.peg.1654 or 6666666.58915.peg.1015

10. Aspartate carbamoyltransferase, EC 2.1.3.2
   L-aspartate + Carbamoyl phosphate -> N-Carbamoyl-L-aspartate + H+ + phosphate  (cytosol)
   Genes: 205913.11.peg.243

11. Dihydroorotase, EC 3.5.2.3
   (S)-dihydroorotate + H2O <-> N-Carbamoyl-L-aspartate + H+  (cytosol)
   Genes: 6666666.58915.peg.560

12. CTP Synthase (Glutamine), EC 6.3.4.2
   ATP-energy + L-glutamine + H2O + UTP -> ADP + CTP + L-glutamate + 2 H+ + phosphate  (cytosol)
   Genes: 6666666.58915.peg.641

13. Dihydoorotic acid dehydrogenase (quinone8)
   (S)-dihydroorotate + Ubiquinone-8 -> Orotate + Ubiquinol-8  (cytosol)
   Genes: (6666666.58915.peg.1015 or 6666666.58915.peg.1654) or (6666666.58915.peg.558 and 6666666.58915.peg.557)

14. Dihydroorotic acid (menaquinone-8)
   (S)-dihydroorotate + Menaquinone 8 -> Menaquinol 8 + Orotate  (cytosol)
   Genes: 205913.11.peg.247 and 6666666.58915.peg.557

15. (S)-Dihydroorotateoxygen oxidoreductase, EC 1.3.99.11
   (S)-dihydroorotate + O2 -> Hydrogen peroxide + Orotate  (cytosol)
   Genes: (6666666.58915.peg.1015 or 6666666.58915.peg.1654) or (6666666.58915.peg.558 and 6666666.58915.peg.557)

16. IMP Dehydrogenase, EC 1.1.1.205
   H2O + IMP + NAD+ -> H+ + NADH + Xanthosine 5-phosphate  (cytosol)
   Genes: 205913.11.peg.1981 or 205913.11.peg.65 or 6666666.58915.peg.1957

17. GMP Synthase, EC 6.3.5.2
   ATP-energy + L-glutamine + H2O + Xanthosine 5-phosphate -> AMP + L-glutamate + GMP + 2 H+ + Diphosphate  (cytosol)
   Genes: 6666666.58915.peg.739

18. Guanylate kinase (GMPdATP), EC 2.7.4.8
   DATP + GMP <-> DADP + GDP  (cytosol)
   Genes: 6666666.58915.peg.108

19. Orotidine-5'-Phosphate Decarboxylase, EC 4.1.1.23
   H+ + Orotidine 5-phosphate -> CO2 + UMP  (cytosol)
   Genes: 6666666.58915.peg.107 or 6666666.58915.peg.559

20. Pseudouridylate synthase
   Alpha-D-ribose 5-phosphate + Uracil <-> H2O + Pseudouridine 5-phosphate  (cytosol)
   Genes: (6666666.58915.peg.1796 and 6666666.58915.peg.1806) or (6666666.58915.peg.166 and 6666666.58915.peg.487)

21. Glutamine Phosphoribosyldiphosphate Amidotransferase, EC 2.4.2.14
   L-glutamine + H2O + 5-Phospho-alpha-D-ribose 1-diphosphate -> L-glutamate + Diphosphate + 5-Phospho-beta-D-ribosylamine  (cytosol)
   Genes: 6666666.58915.peg.916

22. Phosphoribosylaminoimidazolesuccinocarboxamide synthase, EC 6.3.2.6
   5-amino-1-(5-phospho-D-ribosyl)imidazole-4-carboxylate + L-aspartate + ATP-energy -> (S)-2-[5-Amino-1-(5-phospho-D-ribosyl)imidazole-4-carboxamido]succinate + ADP + H+ + phosphate  (cytosol)
   Genes: 6666666.58915.peg.898

Genes: 6666666.58915.peg.896, 6666666.58915.peg.2036, 6666666.58915.peg.1393, 205913.11.peg.243, 6666666.58915.peg.641, 6666666.58915.peg.1015, 6666666.58915.peg.1654, 6666666.58915.peg.558, 6666666.58915.peg.557, 205913.11.peg.247, 6666666.58915.peg.560, 6666666.58915.peg.108, 6666666.58915.peg.739, 205913.11.peg.1981, 205913.11.peg.65, 6666666.58915.peg.1957, 6666666.58915.peg.107, 6666666.58915.peg.559, 6666666.58915.peg.1796, 6666666.58915.peg.1806, 6666666.58915.peg.166, 6666666.58915.peg.487, 6666666.58915.peg.485, 6666666.58915.peg.916, 6666666.58915.peg.917, 6666666.58915.peg.898, 6666666.58915.peg.899

Subsystem: Purine and Pyrimidine Biosynthesis